Fatty acid synthesis in an organism or community that the file does not name
Subsystem of SRR9219865.asm1 (Gibbons-Lab/2021_microbiome_course_data), a genome-scale metabolic model of an organism or community that the file does not name. It holds 4 reactions and 7 genes.
The model file names no subsystems; reactions are grouped by the subsystem or pathway that their identifiers have in BiGG, VMH, KEGG or MetaCyc, so a group may be only a fragment of its pathway.

reaction | equation | compartment | EC | gene rule | PMID
Fatty acid biosynthesis (n-C14:1) | Dodecanoyl-ACP (n-C12:0ACP) + 2 H+ + Malonyl-[acyl-carrier protein] + NADPH -> Acyl carrier protein + CO2 + H2O + NADP+ + Cis-tetradec-7-enoyl-[acyl-carrier protein] (n-C14:1) | cytosol | - | (k141_1318_50 and k141_1318_53 and k141_140_46) or (k141_1318_50 and k141_1318_52 and k141_1318_53 and k141_140_46) | -
B-ketoacyl synthetase (octadecanoate) | Acetyl-CoA + 23 H+ + 8 Malonyl CoA + 16 NADPH -> 8 CO2 + 9 CoA + 7 H2O + 16 NADP+ + Octadecanoate (n-C18:0) | cytosol | 2.3.1.41 | (k141_1318_50 and k141_1318_52 and k141_1318_53 and k141_1318_54 and k141_1543_36) or (k141_1318_50 and k141_1318_52 and k141_1318_53 and k141_1318_54 and k141_1383_78 and k141_140_46) | -
B-ketoacyl synthetase (n-C18:1) | Acetyl-CoA + 22 H+ + 8 Malonyl CoA + 15 NADPH -> 8 CO2 + 9 CoA + 7 H2O + 15 NADP+ + Octadecenoate (n-C18:1) | cytosol | - | (k141_1318_50 and k141_1318_52 and k141_1318_53 and k141_1318_54 and k141_1543_36) or (k141_1318_50 and k141_1318_52 and k141_1318_53 and k141_1318_54 and k141_1383_78 and k141_140_46) | -
B-ketoacyl synthetase (n-C16:1) | Acetyl-CoA + 19 H+ + 7 Malonyl CoA + 13 NADPH -> 7 CO2 + 8 CoA + 6 H2O + Hexadecenoate (n-C16:1) + 13 NADP+ | cytosol | - | (k141_1318_50 and k141_1318_52 and k141_1318_53 and k141_1318_54 and k141_1543_36) or (k141_1318_50 and k141_1318_52 and k141_1318_53 and k141_1318_54 and k141_1383_78 and k141_140_46) | -

Genes: k141_1318_50, k141_1318_53, k141_140_46, k141_1318_52, k141_1318_54, k141_1543_36, k141_1383_78